A2M03 (sirno/niche_expansion_data): Membrane bioenergetics
Organism: an organism or community that the file does not name
4 reactions and 4 genes.
The model file names no subsystems; reactions are grouped by the subsystem or pathway that their identifiers have in BiGG, VMH, KEGG or MetaCyc, so a group may be only a fragment of its pathway.

- FMN + H+ + NADPH → NADP+ + Flavin mononucleotide reduced in the cytosol. FMN reductase  NADPH dependent, no gene assigned.
- 2 H+ [cytosol] + 0.5 O2 [cytosol] + Menaquinol 7 [cytosol] → H2O [cytosol] + 2 H+ [extracellular space] + Menaquinone 7 [cytosol]. Menaquinol oxidase  71 protons, encoded by SEED_fig_6666666_304714_peg_2327.
- H+ + NADH + Menaquinone 7 → NAD+ + Menaquinol 7 in the cytosol. NADH dehydrogenase  Menaquinone 7  no proton, encoded by SEED_fig_6666666_304714_peg_374 or SEED_fig_6666666_304714_peg_567.
- 4 H+ [cytosol] + 0.5 O2 [cytosol] + Menaquinol 7 [cytosol] → H2O [cytosol] + 4 H+ [extracellular space] + Menaquinone 7 [cytosol]. Menauinol oxidase  72 protons, encoded by SEED_fig_6666666_304714_peg_1751.